Amino sugar and nucleotide sugar metabolism in Gardnerella vaginalis JCP8070
Subsystem of 1261065.4 (emmamglass/bacterialvaginosis_interactions), a genome-scale metabolic model of Gardnerella vaginalis JCP8070. It holds 12 reactions and 11 genes.
The model file names no subsystems; reactions are grouped by the subsystem or pathway that their identifiers have in BiGG, VMH, KEGG or MetaCyc, so a group may be only a fragment of its pathway.
Identifiers like gvh:HMPREF9231_0227 are KEGG genes, often of other species, which seem to stand in for this genome's matching genes.

1. UDP-N-acetylmuramate:NADP+ oxidoreductase, EC 1.1.1.158, 1.3.1.98
   UDP-MurNAc + NADP <-> UDP-N-acetylglucosamine enolpyruvate + NADPH + H+  (cytosol)
   Genes: gvh:HMPREF9231_0227

2. UDP-N-acetylmuramate:NADP+ oxidoreductase, EC 1.1.1.158, 1.3.1.98
   UDP-MurNAc + NAD <-> NADH + H+ + UDP-N-acetylglucosamine enolpyruvate  (cytosol)
   Genes: gvh:HMPREF9231_0227

3. N-Acetyl-D-glucosamine 6-phosphate 2-epimerase, EC 5.1.3.9
   N-Acetyl-D-glucosamine 6-phosphate <-> N-Acetylmannosamine 6-phosphate  (cytosol)
   Genes: gvg:HMPREF0421_20175

4. chitobiose N-acetylglucosaminohydrolase, EC 3.2.1.52
   Chitobiose + H2O <-> 2 N-Acetyl-beta-D-glucosamine  (cytosol)
   Genes: vig:BKP57_05100 or gdj:Gdia_1396 or acel:acsn021_26320

5. Udp-4-Deoxy-4-Formamido-L-Arabinose:Undecaprenyl-Phosphate 4-Deoxy-4-Formamido-L-Arabinosyltransferase, EC 2.4.2.-, 2.7.8.30
   UDP-L-Ara4FN + H+ + Undecaprenylphosphate <-> Undecaprenyl phosphate alpha-L-Ara4FN + UDP  (cytosol)
   Genes: pmai:CF386_11325

6. N-Acetyl-D-glucosamine-6-phosphate amidohydrolase, EC 3.5.1.25
   H2O + N-Acetyl-D-glucosamine 6-phosphate <-> Acetate + D-Glucosamine phosphate  (cytosol)
   Genes: gvh:HMPREF9231_0061

7. Phosphoglucosamine Mutase, EC 5.4.2.10
   D-Glucosamine phosphate <-> D-Glucosamine1-phosphate  (cytosol)
   Genes: gvg:HMPREF0421_20430

8. Glucosamine-1-Phosphate N-Acetyltransferase, EC 2.3.1.157
   Acetyl-CoA + D-Glucosamine1-phosphate -> CoA + H+ + N-Acetyl-D-glucosamine1-phosphate  (cytosol)
   Genes: gvh:HMPREF9231_0599

9. Udp-N-Acetylglucosamine Diphosphorylase, EC 2.7.7.23
   N-Acetyl-D-glucosamine1-phosphate + UTP <-> PPi + UDP-N-acetylglucosamine  (cytosol)
   Genes: gvh:HMPREF9231_0599

10. Phosphoenolpyruvate:Udp-N-Acetyl-D-Glucosamine 1-Carboxyvinyl-Transferase, EC 2.5.1.7
   UDP-N-acetylglucosamine + Phosphoenolpyruvate -> UDP-N-acetylglucosamine enolpyruvate + Phosphate  (cytosol)
   Genes: gvh:HMPREF9231_1225

11. UDP-N-acetyl-D-glucosamine 2-epimerase, EC 5.1.3.14
   UDP-N-acetylglucosamine <-> UDP-N-acetyl-D-mannosamine  (cytosol)

12. D-Glucosamine-6-Phosphate Aminohydrolase (Ketol Isomerizing), EC 3.5.99.6
   H2O + D-Glucosamine phosphate <-> NH3 + 6-O-phosphonato-beta-D-fructofuranose  (cytosol)
   Genes: gvh:HMPREF9231_0060